# Cardiolipin Biosynthesis CL(13:0/18:0/23:0/24:0) (SMP0622514)

Organism: Rattus norvegicus
Category: Metabolite Pathway / Metabolic
Propagated by homology from SMP0195518

## Description
Cardiolipin (CL) is an important component of the inner mitochondrial membrane where it constitutes about 20% of the total lipid composition. It is essential for the optimal function of numerous enzymes that are involved in mitochondrial energy metabolism (Wikipedia). Cardiolipin biosynthesis occurs mainly in the mitochondria, but there also exists an alternative synthesis route for CDP-diacylglycerol that takes place in the endoplasmic reticulum. This second route may supplement this pathway. All membrane-localized enzymes are coloured dark green in the image. First, dihydroxyacetone phosphate (or glycerone phosphate) from glycolysis is used by the cytosolic enzyme glycerol-3-phosphate dehydrogenase [NAD(+)] to synthesize sn-glycerol 3-phosphate. Second, the mitochondrial outer membrane enzyme glycerol-3-phosphate acyltransferase esterifies an acyl-group to the sn-1 position of sn-glycerol 3-phosphate to form 1-acyl-sn-glycerol 3-phosphate (lysophosphatidic acid or LPA). Third, the enzyme 1-acyl-sn-glycerol-3-phosphate acyltransferase converts LPA into phosphatidic acid (PA or 1,2-diacyl-sn-glycerol 3-phosphate) by esterifying an acyl-group to the sn-2 position of the glycerol backbone. PA is then transferred to the inner mitochondrial membrane to continue cardiolipin synthesis. Fourth, magnesium-dependent phosphatidate cytidylyltransferase catalyzes the conversion of PA into CDP-diacylglycerol. Fifth, CDP-diacylglycerol--glycerol-3-phosphate 3-phosphatidyltransferase synthesizes phosphatidylglycerophosphate (PGP). Sixth, phosphatidylglycerophosphatase and protein-tyrosine phosphatase dephosphorylates PGP to form phosphatidylglycerol (PG). Last, cardiolipin synthase catalyzes the synthesis of cardiolipin by transferring a phosphatidyl group from a second CDP-diacylglycerol to PG. It requires a divalent metal cation cofactor.

## References
PMID 15057822, PMID 22673903, PMID 15489334, PMID 15632090